Chlorocyclohexane and chlorobenzene degradation - Sphingobium sp. YBL2
KEGG pathway syb00361
Organism: Sphingobium sp. YBL2 (Prokaryotes > Bacteria > Alphaproteobacteria > Sphingobium)
Genes are placed on KEGG's reference pathway by orthology. The organism may not use every step.
Only part of this genome's gene assignments is listed here.
Class: Metabolism > Xenobiotics biodegradation and metabolism

Reactions:
Benzene => Phenol. Benzene + Oxygen + NADH + H+ <=> Phenol + NAD+ + H2O (R10042, EC 1.14.13.244). Catalysed by phenol/toluene 2-monooxygenase (NADH) P3/A3: TZ53_09080; phenol/toluene 2-monooxygenase (NADH) P1/A1: TZ53_09070; phenol/toluene 2-monooxygenase (NADH) P2/A2: TZ53_09075; phenol/toluene 2-monooxygenase (NADH) P4/A4: TZ53_09085; phenol/toluene 2-monooxygenase (NADH) P5/A5: TZ53_09090.
Phenol => Catechol. Phenol + Oxygen + NADH + H+ <=> Catechol + NAD+ + H2O (R10043, EC 1.14.13.244). Catalysed by phenol/toluene 2-monooxygenase (NADH) P3/A3: TZ53_09080; phenol/toluene 2-monooxygenase (NADH) P1/A1: TZ53_09070; phenol/toluene 2-monooxygenase (NADH) P2/A2: TZ53_09075; phenol/toluene 2-monooxygenase (NADH) P4/A4: TZ53_09085; phenol/toluene 2-monooxygenase (NADH) P5/A5: TZ53_09090.
2,5-Dichloro-carboxymethylenebut-2-en-4-olide => 2,5-Dichloro-4-oxohex-2-enedioate. 2,5-Dichloro-carboxymethylenebut-2-en-4-olide + H2O <=> 2,5-Dichloro-4-oxohex-2-enedioate (R06835, EC 3.1.1.45). Catalysed by carboxymethylenebutenolidase: TZ53_02790, TZ53_04715.
Chloroacetic acid => Glycolate. Chloroacetic acid + H2O <=> Glycolate + Hydrochloric acid (R05287, EC 3.8.1.2). Catalysed by 2-haloacid dehalogenase: TZ53_01695, TZ53_01885, TZ53_01950, TZ53_03130.
cis-2-Chloro-4-carboxymethylenebut-2-en-1,4-olide => 2-Chloromaleylacetate. cis-2-Chloro-4-carboxymethylenebut-2-en-1,4-olide + H2O <=> 2-Chloromaleylacetate (R05511, EC 3.1.1.45). Catalysed by carboxymethylenebutenolidase: TZ53_02790, TZ53_04715.
trans-4-Carboxymethylenebut-2-en-4-olide => 2-Maleylacetate. trans-4-Carboxymethylenebut-2-en-4-olide + H2O <=> 2-Maleylacetate (R06838, EC 3.1.1.45). Catalysed by carboxymethylenebutenolidase: TZ53_02790, TZ53_04715.
2,4-Dichlorophenoxyacetate => 2,4-Dichlorophenol. 2,4-Dichlorophenoxyacetate + 2-Oxoglutarate + Oxygen <=> 2,4-Dichlorophenol + Glyoxylate + Succinate + CO2 (R05419, EC 1.14.11.-). Catalysed by 2,4-dichlorophenoxyacetate dioxygenase: TZ53_05105.
4-Chlorophenoxyacetate => 4-Chlorophenol. 4-Chlorophenoxyacetate + 2-Oxoglutarate + Oxygen <=> 4-Chlorophenol + Glyoxylate + Succinate + CO2 (R05493, EC 1.14.11.-). Catalysed by 2,4-dichlorophenoxyacetate dioxygenase: TZ53_05105.
4-Chlorocatechol => 3-Chloro-cis,cis-muconate. 4-Chlorocatechol + Oxygen <=> 3-Chloro-cis,cis-muconate (R04258, EC 1.13.11.1). Catalysed by catechol 1,2-dioxygenase: TZ53_07950.
cis-4-Carboxymethylenebut-2-en-4-olide => 2-Maleylacetate. cis-4-Carboxymethylenebut-2-en-4-olide + H2O <=> 2-Maleylacetate (R03893, EC 3.1.1.45). Catalysed by carboxymethylenebutenolidase: TZ53_02790, TZ53_04715.
3-Chloro-cis,cis-muconate => Protoanemonin. 3-Chloro-cis,cis-muconate <=> Protoanemonin + Hydrochloric acid + CO2 (R05390, EC 5.5.1.1). Catalysed by muconate cycloisomerase: TZ53_07960.
Protoanemonin => cis-Acetylacrylate. Protoanemonin + H2O <=> cis-Acetylacrylate (R05510, EC 3.1.1.45). Catalysed by carboxymethylenebutenolidase: TZ53_02790, TZ53_04715.
4-Chlorocatechol => 5-Chloro-2-hydroxymuconic semialdehyde. 4-Chlorocatechol + Oxygen <=> 5-Chloro-2-hydroxymuconic semialdehyde (R05406, EC 1.13.11.2). Catalysed by catechol 2,3-dioxygenase: TZ53_09055, TZ53_23480.
Tetrachlorocatechol => Tetrachloro-cis,cis-muconate. Tetrachlorocatechol + Oxygen <=> Tetrachloro-cis,cis-muconate (R09134, EC 1.13.11.1). Catalysed by catechol 1,2-dioxygenase: TZ53_07950.
2,3,5-Trichlorodienelactone => 2,3,5-Trichloromaleylacetate. 2,3,5-Trichlorodienelactone + H2O <=> 2,3,5-Trichloromaleylacetate (R09136, EC 3.1.1.45). Catalysed by carboxymethylenebutenolidase: TZ53_02790, TZ53_04715.
